De Novo Triacylglycerol Biosynthesis TG(18:1(11Z)/20:1(11Z)/20:4(5Z,8Z,11Z,14Z)) (SMP0090263, PW091283)

Organism: Rattus norvegicus
Category: Metabolic

Summary:
A triglyceride (TG, triacylglycerol, TAG, or triacylglyceride) is an ester derived from glycerol and three fatty acids. Triglycerides are the main constituents of body fat in humans and other animals, as well as vegetable fat. They are also present in the blood to enable the bidirectional transference of adipose fat and blood glucose from the liver, and are a major component of human skin oils (Wikipedia). De novo biosynthesis of triglycerides is also known as the phosphatidic acid pathway, and it is mainly associated with the liver and adipose tissue. All membrane-localized enzymes are coloured dark green in the image. First, dihydroxyacetone phosphate (or glycerone phosphate) from glycolysis is used by the cytosolic enzyme glycerol-3-phosphate dehydrogenase [NAD(+)] to synthesize sn-glycerol 3-phosphate. Second, the mitochondrial outer membrane enzyme glycerol-3-phosphate acyltransferase esterifies an acyl-group to the sn-1 position of sn-glycerol 3-phosphate to form 1-acyl-sn-glycerol 3-phosphate (lysophosphatidic acid or LPA). The next three steps are localized to the endoplasmic reticulum membrane. The enzyme 1-acyl-sn-glycerol-3-phosphate acyltransferase converts LPA into phosphatidic acid (1,2-diacyl-sn-glycerol 3-phosphate) by esterifying an acyl-group to the sn-2 position of the glycerol backbone. Next, magnesium-dependent phosphatidate phosphatase catalyzes the conversion of phosphatidic acid into diacylglycerol. Last, the enzyme diacylglycerol O-acyltransferase synthesizes triacylglycerol from diacylglycerol and a fatty acyl-CoA.

Steps:
1. NADH + Dihydroxyacetone phosphate + Hydrogen Ion => NAD + Glycerol 3-phosphate; catalysed by Glycerol-3-phosphate dehydrogenase [NAD(+)], cytoplasmic (Gpd1l)
2. Glycerol 3-phosphate + cis-Vaccenoyl-CoA => Coenzyme A + LPA(18:1(11Z)/0:0); catalysed by Glycerol-3-phosphate acyltransferase 2, mitochondrial (Gpat2)
3. Transport: LPA(18:1(11Z)/0:0) [Mitochondrial Outer Membrane] => LPA(18:1(11Z)/0:0) [Endoplasmic Reticulum Membrane]
4. Gondoyl-CoA + LPA(18:1(11Z)/0:0) => Coenzyme A + PA(18:1(11Z)/20:1(11Z)); catalysed by 1-acylglycerol-3-phosphate O-acyltransferase 1
5. Water + PA(18:1(11Z)/20:1(11Z)) => DG(18:1(11Z)/20:1(11Z)/0:0) + Phosphate; catalysed by Lipin 2
6. DG(18:1(11Z)/20:1(11Z)/0:0) + Arachidonyl-CoA => Coenzyme A + TG(18:1(11Z)/20:1(11Z)/20:4(5Z,8Z,11Z,14Z)); catalysed by Diacylglycerol O-acyltransferase (Dgat1)

Linked pathways:
Glycolysis via Dihydroxyacetone phosphate

Proteins:
Glycerol-3-phosphate dehydrogenase [NAD(+)] (Gpd1l, D3ZAP9); Glycerol-3-phosphate acyltransferase 2, mitochondrial (Gpat2, D3ZI76); 1-acylglycerol-3-phosphate O-acyltransferase 1; Lipin 2; Diacylglycerol O-acyltransferase 1 (Dgat1, Q9ERM3)

Metabolites:
Arachidonyl-CoA; Coenzyme A; DG(18:1(11Z)/20:1(11Z)/0:0); Dihydroxyacetone phosphate; Glycerol 3-phosphate; Gondoyl-CoA; Hydrogen Ion; LPA(18:1(11Z)/0:0); NAD; NADH; PA(18:1(11Z)/20:1(11Z)); Phosphate; TG(18:1(11Z)/20:1(11Z)/20:4(5Z,8Z,11Z,14Z)); Water; cis-Vaccenoyl-CoA